Model Exported from COBRA Toolbox (emilpaulitz/PCM): MetaCyc:purine deoxyribonucleosides salvage
Organism: an organism or community that the file does not name
6 reactions and 3 genes.

- Adenosine 5-triphosphate + dADP → Adenosine 5-diphosphate + dATP in the chloroplast. ATP:dADP phosphotransferase (EC 2.7.4.6), encoded by ATws_4_5G61690.
- Adenosine 5-diphosphate + dADP → Adenosine 5-triphosphate + dAMP in the chloroplast. ATP:dAMP phosphotransferase (reversible), encoded by ATws_4_5G35350.
- Adenosine 5-triphosphate + dAMP → Adenosine 5-diphosphate + dADP in the chloroplast. ATP:dAMP phosphotransferase, encoded by ATws_4_5G35350.
- Adenosine 5-diphosphate + dADP → Adenosine 5-triphosphate + dAMP in the chloroplast. ATP:dAMP phosphotransferase (reversible), encoded by ATws_4_5G46690.
- Adenosine 5-triphosphate + dAMP → Adenosine 5-diphosphate + dADP in the chloroplast. ATP:dAMP phosphotransferase, encoded by ATws_4_5G46690.
- Adenosine 5-triphosphate + H+, proton + dGDP → Adenosine 5-diphosphate + dGTP in the chloroplast. ATP:dGDP phosphotransferase, encoded by ATws_4_5G61690.